One subsystem of akk_GCF_018847155.1 (Zhangjyfree/fast-mic-manuscript), a genome-scale metabolic model of an organism or community that the file does not name: 9 reactions and 7 genes.

1. (2R,3S)-3-methylmalate:NAD+ oxidoreductase, EC 1.1.1.85
   NAD + D-erythro-3-Methylmalate => CO2 + NADH + 2-Oxobutyrate  (cytosol)
   Genes: NZ_CP072024_1_960

2. Glycerol:NAD+ oxidoreductase, EC 1.1.1.21
   NAD + Glycerol <=> H+ + NADH + D-Glyceraldehyde  (cytosol)
   Genes: NZ_CP072024_1_1703 or NZ_CP072024_1_1954 or NZ_CP072024_1_1978

3. acetyl-CoA:3-methyl-2-oxobutanoate C-acetyltransferase (thioester-hydrolysing, carboxymethyl-forming), EC 2.3.3.13
   H2O + Acetyl-CoA + 3-Methyl-2-oxobutanoate => H+ + CoA + 2-Isopropylmalate  (cytosol)
   Genes: NZ_CP072024_1_76

4. 2-Isopropylmalate hydro-lyase, EC 4.2.1.33
   2-Isopropylmalate <=> H2O + 2-Isopropylmaleate  (cytosol)
   Genes: NZ_CP072024_1_1090 and NZ_CP072024_1_1091

5. 3-Isopropylmalate hydro-lyase, EC 4.2.1.33
   3-Isopropylmalate <=> H2O + 2-Isopropylmaleate  (cytosol)
   Genes: NZ_CP072024_1_1090 and NZ_CP072024_1_1091

6. 3-isopropylmalate dehydratase, EC 4.2.1.33
   2-Isopropylmalate <=> 3-Isopropylmalate  (cytosol)
   Genes: NZ_CP072024_1_1090 and NZ_CP072024_1_1091

7. 3-Isopropylmalate:NAD+ oxidoreductase, EC 1.1.1.85
   NAD + 3-Isopropylmalate <=> H+ + NADH + 2-isopropyl-3-oxosuccinate  (cytosol)
   Genes: NZ_CP072024_1_960

8. 2-Oxo-4-methyl-3-carboxypentanoate decarboxylation, EC 1.1.1.85
   H+ + 2-isopropyl-3-oxosuccinate => CO2 + 4MOP  (cytosol)

9. 3-isopropylmalate dehydrogenase, EC 1.1.1.85
   NAD + 3-Isopropylmalate => CO2 + NADH + 4MOP  (cytosol)
   Genes: NZ_CP072024_1_960

Genes: NZ_CP072024_1_960, NZ_CP072024_1_1703, NZ_CP072024_1_1954, NZ_CP072024_1_1978, NZ_CP072024_1_76, NZ_CP072024_1_1090, NZ_CP072024_1_1091

Subsystem: 3-methylbutanol biosynthesis (engineered)